One subsystem of Path2Models BMID000000142278, a genome-scale metabolic model of Amphibacillus xylanus (strain ATCC 51415 / DSM 6626 / JCM 7361 / LMG 17667 / NBRC 15112 / Ep01): 2 reactions and 2 genes.
The model assigns no subsystems; reactions are grouped by the KEGG pathway of their KEGG reaction, so a group may be only a fragment of its pathway. Arrows are two-way because the pipeline did not curate directions.

- H2O + Benzoyl phosphate ⇌ 2 H(+) + benzoate + phosphate in the intracellular. Benzoyl phosphate phosphohydrolase (EC 3.6.1.7), encoded by AXY_12930. KEGG R01421.
- H2O + benzamide ⇌ NH4(+) + benzoate in the intracellular. Acylamide aminohydrolase (EC 3.5.1.13, 3.5.1.4, 3.5.5.1), encoded by AXY_19810. KEGG R05590.

Subsystem: Aminobenzoate degradation